A KEGG organism pathway
Organism: Mycobacterium avium subsp. paratuberculosis E1 (Prokaryotes > Bacteria > Actinomycetota > Mycobacterium)
The steps and any description are KEGG's general ones. This genome's genes are matched to them by orthology.

Reaction sequence 1 (genes listed for only part of it)
1) CO2 + D-Ribulose 1,5-bisphosphate => 3-Phospho-D-glycerate. Reaction R00024. No gene is listed for this step.
2) 3-Phospho-D-glycerate => 3-Phospho-D-glyceroyl phosphate. ATP + 3-Phospho-D-glycerate <=> ADP + 3-Phospho-D-glyceroyl phosphate (R01512, EC 2.7.2.3). Catalysed by phosphoglycerate kinase: pgk (RC58_13340).
3) 3-Phospho-D-glyceroyl phosphate => D-Glyceraldehyde 3-phosphate. D-Glyceraldehyde 3-phosphate + Orthophosphate + NAD+ <=> 3-Phospho-D-glyceroyl phosphate + NADH + H+ (R01061, EC 1.2.1.12). Catalysed by glyceraldehyde 3-phosphate dehydrogenase (phosphorylating): RC58_13345.
4) D-Glyceraldehyde 3-phosphate <=> Glycerone phosphate (R01015, EC 5.3.1.1). Catalysed by triosephosphate isomerase (TIM): RC58_13335.
5) D-Glyceraldehyde 3-phosphate + Glycerone phosphate => D-Fructose 1,6-bisphosphate. D-Fructose 1,6-bisphosphate <=> Glycerone phosphate + D-Glyceraldehyde 3-phosphate (R01068, EC 4.1.2.13). Catalysed by fructose-bisphosphate aldolase, class I: RC58_22030.
6) D-Fructose 1,6-bisphosphate => D-Fructose 6-phosphate. D-Fructose 1,6-bisphosphate + H2O <=> D-Fructose 6-phosphate + Orthophosphate (R00762, EC 3.1.3.11). Catalysed by fructose-1,6-bisphosphatase II: RC58_05585.
7) D-Fructose 6-phosphate + D-Glyceraldehyde 3-phosphate <=> D-Erythrose 4-phosphate + D-Xylulose 5-phosphate (R01067, EC 2.2.1.1). Catalysed by transketolase: RC58_13275.
8) D-Erythrose 4-phosphate + Glycerone phosphate => Sedoheptulose 1,7-bisphosphate. Sedoheptulose 1,7-bisphosphate <=> Glycerone phosphate + D-Erythrose 4-phosphate (R01829, EC 4.1.2.13). Catalysed by fructose-bisphosphate aldolase, class I: RC58_22030.
9) From the product of step 7: D-Erythrose 4-phosphate + D-Fructose 6-phosphate => Sedoheptulose 7-phosphate + D-Glyceraldehyde 3-phosphate. Sedoheptulose 7-phosphate + D-Glyceraldehyde 3-phosphate <=> D-Erythrose 4-phosphate + D-Fructose 6-phosphate (R08575, EC 2.2.1.2). Catalysed by transaldolase: RC58_13280.
10) From the product of step 8: Sedoheptulose 1,7-bisphosphate => Sedoheptulose 7-phosphate. Reaction R01845. No gene is listed for this step.
11) Sedoheptulose 7-phosphate + D-Glyceraldehyde 3-phosphate <=> D-Ribose 5-phosphate + D-Xylulose 5-phosphate (R01641, EC 2.2.1.1). Catalysed by transketolase: RC58_13275.
12) D-Ribose 5-phosphate <=> D-Ribulose 5-phosphate (R01056, EC 5.3.1.6). Catalysed by ribose 5-phosphate isomerase B: RC58_07660.
13) From the product of step 11: D-Xylulose 5-phosphate => D-Ribulose 5-phosphate. D-Ribulose 5-phosphate <=> D-Xylulose 5-phosphate (R01529, EC 5.1.3.1). Catalysed by ribulose-phosphate 3-epimerase: RC58_13485.
14) D-Ribulose 5-phosphate => D-Ribulose 1,5-bisphosphate. Reaction R01523. No gene is listed for this step.

Further reactions
Oxaloacetate => (S)-Malate. (S)-Malate + NAD+ <=> Oxaloacetate + NADH + H+ (R00342, EC 1.1.1.37). Catalysed by malate dehydrogenase: RC58_06335.
Pyruvate => Phosphoenolpyruvate. ATP + Pyruvate + Orthophosphate <=> AMP + Phosphoenolpyruvate + Diphosphate (R00206, EC 2.7.9.1). Catalysed by pyruvate, orthophosphate dikinase: RC58_05730.

This pathway is Carbon fixation in photosynthetic organisms - Mycobacterium avium subsp. paratuberculosis E1.
KEGG pathway mavi00710
Class: Metabolism > Energy metabolism
